GCA_001729785.1 (dienerlab/2026_strain_course): kojibiose degradation
Organism: an organism or community that the file does not name
4 reactions and 2 genes.

reaction | equation | compartment | EC | gene rule | PMID
2-alpha-D-glucosyl-D-glucose:phosphate beta-D-glucosyltransferase | Phosphate + 2-alpha-D-Glucosyl-D-glucose → D-Glucose + beta-D-Glucose 1-phosphate | cytosol | 2.4.1.230 | CP017183_1_2349 | -
beta-D-Glucose 1-phosphate 1,6-phosphomutase | beta-D-Glucose 1-phosphate ⇌ beta-D-Glucose 6-phosphate | cytosol | 5.4.2.6 | CP017183_1_2348 | -
2-alpha-D-glucosyl-D-glucose:phosphate beta-D-glucosyltransferase | Phosphate + 2-alpha-D-Glucosyl-D-glucose → beta-D-Glucose + beta-D-Glucose 1-phosphate | cytosol | 2.4.1.230 | CP017183_1_2349 | -
2-alpha-D-glucosyl-D-glucose:phosphate beta-D-glucosyltransferase | Phosphate + 2-alpha-D-Glucosyl-D-glucose → beta-D-Glucose 1-phosphate + ALPHA-D-GLUCOSE | cytosol | 2.4.1.230 | CP017183_1_2349 | -

Genes: CP017183_1_2348, CP017183_1_2349